AGORA 1.03 Methanobrevibacter ruminantium M1, a genome-scale metabolic model of Methanobrevibacter ruminantium M1: subsystems with one or two reactions

Benzoate degradation
1. 4-oxalocrotonate tautomerase (2HMCOXT)
   2-Hydroxymuconate ⇌ 4-Oxalocrotonate  (cytosol)
   Genes: g.224117.CDS.1937
2. 3-oxoadipate enol-lactone hydrolase (OXOAEL), EC 3.1.1.24
   5-Oxo-4,5-dihydrofuran-2-acetate + Water → 3-Oxoadipate + proton  (cytosol)
   Genes: g.224117.CDS.1099

Pentose and glucuronate interconversions
1. D ribose aldose ketose isomerase (DRIBI)
   D-ribose ⇌ D-ribulose  (cytosol)
   Genes: g.224117.CDS.982
2. UDPglucoseNAD+ oxidoreductase (UDPGDr)
   Water + 2 Nicotinamide adenine dinucleotide + UDPglucose ⇌ 3 proton + 2 Nicotinamide adenine dinucleotide - reduced + UDP-D-glucuronate  (cytosol)
   Genes: g.224117.CDS.1082 or g.224117.CDS.281 or g.224117.CDS.1243

Starch and sucrose metabolism
1. 4-alpha-D-glucosyltransferase (dephosphorylating), irreversible (G1PGTi)
   Maltose + 2 hydrogenphosphate → 2 D-Glucose 1-phosphate + Water  (cytosol)
   Genes: unknown gene
2. maltose O-acetyltransferase (MALTATr), EC 2.3.1.79
   Acetyl-CoA + Maltose ⇌ Acetyl-maltose + Coenzyme A  (cytosol)
   Genes: g.224117.CDS.2086 or g.224117.CDS.1570

Nucleotide sugar metabolism
1. Glucose-1-Phosphate Thymidylyltransferase (G1PTT), EC 2.7.7.24
   dTTP + D-Glucose 1-phosphate + proton → dTDP-glucose(2-) + Diphosphate  (cytosol)
   Genes: g.224117.CDS.4 or g.224117.CDS.1681
2. DTDPglucose 4, 6-Dehydratase (TDPGDH), EC 4.2.1.46
   dTDP-glucose(2-) → dTDP-4-dehydro-6-deoxy-alpha-D-glucose(2-) + Water  (cytosol)
   Genes: g.224117.CDS.1729 or g.224117.CDS.760 or g.224117.CDS.1019

Ascorbate and aldarate metabolism
1. galactarate dehydratase (GALCTD), EC 4.2.1.42
   D-Galactarate → 5-Dehydro-4-deoxy-D-glucarate + Water  (cytosol)
   Genes: g.224117.CDS.1019 or g.224117.CDS.1729 or g.224117.CDS.760

Galactose metabolism
1. UTP-Glucose-1-Phosphate Uridylyltransferase (GALU)
   D-Glucose 1-phosphate + proton + UTP ⇌ Diphosphate + UDPglucose  (cytosol)
   Genes: g.224117.CDS.1101
2. UDPglucose 4-Epimerase (UDPG4E), EC 5.1.3.2
   UDPglucose ⇌ UDP-D-galactose(2-)  (cytosol)
   Genes: g.224117.CDS.1293 or g.224117.CDS.1452 or g.224117.CDS.1916

tRNA Charging
1. glutamyl-tRNA reductase (GLUTRR), EC 1.2.1.70
   L-Glutamyl-tRNA(Glu) + proton + Nicotinamide adenine dinucleotide phosphate - reduced → L-Glutamate 1-semialdehyde + Nicotinamide adenine dinucleotide phosphate + tRNA (Glu)  (cytosol)
   Genes: g.224117.CDS.1513
2. Glutamyl-tRNA synthetase (GLUTRS), EC 6.1.1, 6.1.1.17, 6.1.1.24
   ATP + L-glutamate(1-) + tRNA (Glu) → AMP + L-Glutamyl-tRNA(Glu) + Diphosphate  (cytosol)
   Genes: g.224117.CDS.567

Tetrahydrobiopterin metabolism
1. GTP Cyclohydrolase I (GTPCI), EC 3.5.4.16
   GTP + Water → 7,8-dihydroneopterin 3-triphosphate(4-) + Formate + proton  (cytosol)
   Genes: g.224117.CDS.1789 or g.224117.CDS.1558

Miscellaneous
1. Carboxylic Acid Dissociation (H2CO3D)
   carbon dioxide + Water ⇌ proton + Bicarbonate  (cytosol)
   Genes: g.224117.CDS.1603
2. Inorganic Triphosphatase (PPA2), EC 3.6.1.25
   Water + triphosphate(5-) → proton + hydrogenphosphate + Diphosphate  (cytosol)

Others
1. Malonate decarboxylase (MALDC)
   Malonate + proton → acetate + carbon dioxide  (cytosol)
   Genes: unknown genes and g.224117.CDS.1873 and unknown gene

Inositol phosphate metabolism
1. Myo-inositol-1-phosphate isomerase (MI1PI)
   1D-myo-inositol 1-phosphate(2-) ⇌ D-Glucose 6-phosphate  (cytosol)
   Genes: g.224117.CDS.1929

Nitrogen metabolism
1. Nitrogenase (NIT_n1p4)
   16 ATP + 8 Reduced ferredoxin + 16 Water + 2 Nitrogen → 16 ADP + 8 Oxidized ferredoxin + 2 Hydrogen + 12 proton + 4 Ammonium + 16 hydrogenphosphate  (cytosol)
   Genes: g.224117.CDS.1934
2. Nitrate reductase (Ubiquinol-8) (NO3R1)
   2 proton [cytosol] + Nitrate [cytosol] + Ubiquinol-8 [cytosol] → Water [cytosol] + 2 proton [extracellular space] + Nitrite [cytosol] + Ubiquinone-8 [cytosol]
   Genes: unknown genes and g.224117.CDS.2172

Butanoate metabolism
1. acetoacetyl-CoA reductase reversible (PHPB2i)
   Acetoacetyl-CoA + proton + Nicotinamide adenine dinucleotide phosphate - reduced → (S)-3-hydroxybutanoyl-CoA(4-) + Nicotinamide adenine dinucleotide phosphate  (cytosol)
   Genes: g.224117.CDS.528 or g.224117.CDS.528

Oxidative phosphorylation
1. Inorganic Diphosphatase (PPA), EC 3.6.1.1
   Water + Diphosphate → proton + 2 hydrogenphosphate  (cytosol)
   Genes: g.224117.CDS.876

Vitamin A metabolism
1. Retinol Dehydrogenase (All-Trans) (RDH1), EC 1.1.1.1, 1.1.1.105
   Nicotinamide adenine dinucleotide + All-trans-Retinol ⇌ proton + Nicotinamide adenine dinucleotide - reduced + All-trans-Retinal  (cytosol)
   Genes: g.224117.CDS.1767 or g.224117.CDS.2091

ROS detoxification
1. hydrogen peroxide reductase (thioredoxin) (THIORDXi), EC 1.11.1.15, 1.11.1.16
   Hydrogen peroxide + Reduced thioredoxin → 2 Water + Oxidized thioredoxin  (cytosol)
   Genes: g.224117.CDS.1262

Bile acid synthesis
1. Alcohol Dehydrogenase Bile Acid Biosynthesis (r0739)
   Nicotinamide adenine dinucleotide + 5beta-cholestane-3alpha,7alpha,26-triol ⇌ proton + Nicotinamide adenine dinucleotide - reduced + 3alpha,7alpha-dihydroxy-5beta-cholestan-26-al  (cytosol)
   Genes: g.224117.CDS.1767 or g.224117.CDS.2091